Reactions with no subsystem in an organism or community that the file does not name (part 3 of 3)
Subsystem of 2775506928_genes (wtscott31/megasphaera-mjr8396c-gem), a genome-scale metabolic model of an organism or community that the file does not name. It holds 450 reactions and 84 genes.

- SHCHC -> H2O + Succinylbenzoate in the cytosol. (1R,6R)-6-hydroxy-2-succinylcyclohexa-2,4-diene-1-carboxylate hydrolyase (2-succinylbenzoate-forming) (EC 4.2.1.113), no gene assigned.
- ATP + CoA + Succinylbenzoate -> PPi + H+ + AMP + Succinylbenzoyl-CoA in the cytosol. O-Succinylbenzoate:CoA ligase (AMP-forming) (EC 6.2.1.26), no gene assigned.
- Succinylbenzoyl-CoA -> CoA + 1-4-Dihydroxy-2-naphthoate in the cytosol. O-Succinylbenzoyl-CoA 1,4-dihydroxy-2-naphthoate-lyase (EC 4.1.3.36), no gene assigned.
- 1-4-Dihydroxy-2-naphthoate + Farnesylfarnesylgeraniol -> PPi + CO2 + 2-Demethylmenaquinol 8 in the cytosol. 1,4-dihydroxy-2-naphthoate octaprenyltransferase (EC 2.5.1.74), no gene assigned.
- H+ + ATP + dTMP <-> ADP + dTDP in the cytosol. ATP:dTMP phosphotransferase (EC 2.7.4.13, 2.7.4.12), no gene assigned.
- ATP + dTDP <-> ADP + TTP in the cytosol. ATP:dTDP phosphotransferase (EC 2.7.4.6), no gene assigned.
- dTDP-4-oxo-6-deoxy-D-glucose <-> dTDP-4-oxo-L-rhamnose in the cytosol. dTDP-4-dehydro-6-deoxy-D-glucose 3,5-epimerase (EC 5.1.3.13), no gene assigned.
- NADP + dTDP-rhamnose <-> H+ + NADPH + dTDP-4-oxo-L-rhamnose in the cytosol. dTDP-6-deoxy-L-mannose:NADP+ 4-oxidoreductase (EC 1.1.1.133), no gene assigned.
- 4 H+ + UroporphyrinogenIII -> 4 CO2 + CoproporphyrinogenIII in the cytosol. Uroporphyrinogen-III carboxy-lyase (EC 4.1.1.37), no gene assigned.
- NAD + Precorrin 2 -> 2 H+ + NADH + Sirohydrochlorin in the cytosol. S-Adenosyl-L-methionine:uroporphyrin-III C-methyltransferase (EC 1.3.1.76), no gene assigned.
- 10-Formyltetrahydrofolate + GAR <-> H+ + Tetrahydrofolate + N-Formyl-GAR in the cytosol. 10-Formyltetrahydrofolate:5'-phosphoribosylglycinamide formyltransferase (EC 2.1.2.2), no gene assigned.
- H2O [cytosol] + ATP [cytosol] + Thiamin [extracellular space] -> Phosphate [cytosol] + H+ [cytosol] + ADP [cytosol] + Thiamin [cytosol]. thiamine transport via ABC system (EC 7.6.2.p), no gene assigned.
- ATP + Thiamin -> H+ + ADP + Thiamine phosphate in the cytosol. ATP:thiamine phosphotransferase (EC 2.7.1.89), no gene assigned.
- Riboflavin [extracellular space] <-> Riboflavin [cytosol]. Riboflavin permease, no gene assigned.
- H+ + NADH + (2E)-Hexadecenoyl-CoA -> NAD + Palmitoyl-CoA in the cytosol. acyl-CoA dehydrogenase (hexadecanoyl-CoA), no gene assigned.
- kdo2-lipid iva + Dodecanoyl-ACP -> ACP + Lauroyl-KDO2-lipid IV(A) in the cytosol. Endotoxin Synthesis (lauroyl transferase) (EC 2.3.1.241), no gene assigned.
- Myristoyl-ACP + Lauroyl-KDO2-lipid IV(A) -> ACP + kdo2-lipid a in the cytosol. Endotoxin Synthesis (myristoyl transferase) (EC 2.3.1.243), no gene assigned.
- ADP-L-glycero-D-manno-heptose + kdo2-lipid a -> ADP + heptosyl-kdo2-lipidA in the cytosol. heptosyltransferase I (LPS core synthesis) (EC 2.4.-.-), no gene assigned.
- ADP-L-glycero-D-manno-heptose + heptosyl-kdo2-lipidA <-> ADP + heptosyl-heptosyl-kdo2-lipidA in the cytosol. heptosyltransferase II (LPS core synthesis) (EC 2.4.99.24), no gene assigned.
- ATP + heptosyl-heptosyl-kdo2-lipidA -> H+ + ADP + phospho-heptosyl-heptosyl-kdo2-lipidA in the cytosol. LPS heptose kinase I (LPS core synthesis), no gene assigned.
- ADP-L-glycero-D-manno-heptose + phospho-heptosyl-heptosyl-kdo2-lipidA <-> ADP + heptosyl-phospho-heptosyl-heptosyl-kdo2-lipidA in the cytosol. heptosyltransferase III (LPS core synthesis), no gene assigned.
- ATP + heptosyl-phospho-heptosyl-heptosyl-kdo2-lipidA -> H+ + ADP + phospho-heptosyl-phospho-heptosyl-heptosyl-kdo2-lipidA in the cytosol. LPS heptose kinase II (LPS core synthesis), no gene assigned.
- CMP-KDO + phospho-heptosyl-phospho-heptosyl-heptosyl-kdo2-lipidA -> H+ + CMP + kdo-phospho-heptosyl-phospho-heptosyl-heptosyl-kdo2-lipidA in the cytosol. 3-deoxy-D-manno-octulosonic acid transferase III (LPS core biosynthesis), no gene assigned.
- 4 H+ + dTDP-rhamnose + kdo-phospho-heptosyl-phospho-heptosyl-heptosyl-kdo2-lipidA -> dTDP + inner core oligosaccharide lipid A in the cytosol. rhamnosyltransferase I (LPS core biosynthesis), no gene assigned.
- UDP-glucose + inner core oligosaccharide lipid A -> 4 H+ + UDP + glucosyl-inner core oligosaccharide lipid A in the cytosol. glucosyltransferase I (LPS core synthesis), no gene assigned.
- UDP-glucose + glucosyl-inner core oligosaccharide lipid A <-> UDP + galactosyl-glucosyl-inner core oligosaccharide lipid A in the cytosol. galactosyltransferase I (LPS core synthesis), no gene assigned.
- UDP-glucose + galactosyl-glucosyl-inner core oligosaccharide lipid A <-> UDP + glucosyl-galactosyl-glucosyl-inner core oligosaccharide lipid A in the cytosol. glucosyltransferase II (LPS core synthesis), no gene assigned.
- UDP-glucose + glucosyl-galactosyl-glucosyl-inner core oligosaccharide lipid A <-> UDP + glucosyl-glucosyl-galactosyl-glucosyl-inner core oligosaccharide lipid A in the cytosol. glucosyltransferase III (LPS core synthesis), no gene assigned.
- ADP-L-glycero-D-manno-heptose + glucosyl-glucosyl-galactosyl-glucosyl-inner core oligosaccharide lipid A <-> ADP + core oligosaccharide lipid A in the cytosol. heptosyltransferase IV (LPS core synthesis), no gene assigned.
- H2O [cytosol] + ATP [cytosol] + kdo2-lipid a [cytosol] -> Phosphate [cytosol] + H+ [cytosol] + ADP [cytosol] + kdo2-lipid a [extracellular space]. ATP phosphohydrolase (lipopolysaccharide-exporting) (EC 7.5.2.5), no gene assigned.
- H+ [cytosol] + 2 Cl- [extracellular space] <-> H+ [extracellular space] + 2 Cl- [cytosol]. Chloride/proton antiport, no gene assigned.
- 5 Isopentenyldiphosphate + Farnesyldiphosphate -> 5 PPi + 5 H+ + Farnesylfarnesylgeraniol in the cytosol. (2E,6E)-farnesyl-diphosphate:isopentenyl-diphosphate farnesyltranstransferase (adding 5 isopentenyl units) (EC 2.5.1.90), no gene assigned.
- Na+ [extracellular space] + PAN [extracellular space] <-> PAN [cytosol] + Na+ [cytosol]. Pantothenate sodium symporter (periplasm), no gene assigned.
- NAD + 3-Hydroxy-2-methyl-butyryl-CoA <-> 2 H+ + NADH + 2-Methylacetoacetyl-CoA in the cytosol. 3-hydroxy-2-methylbutyryl-CoA-dehydrogenase (EC 1.1.1.178), no gene assigned.
- H2O + NADP -> Phosphate + NAD in the cytosol. NADP+ 2'-phosphohydrolase (EC 3.1.3.108), no gene assigned.
- H2O + phosphoserine -> Phosphate + L-Serine in the cytosol. O-phospho-L-serine phosphohydrolase (EC 3.1.3.3), no gene assigned.
- H2O + XMP -> Phosphate + Xanthosine in the cytosol. Xanthosine 5'-phosphate phosphohydrolase (EC 3.1.3.5), no gene assigned.
- H+ [extracellular space] + Xanthosine [extracellular space] <-> H+ [cytosol] + Xanthosine [cytosol]. Xanthosine transport via proton symport, no gene assigned.
- (2R,5Z)-4-methyl-5-[2-(phosphonatooxy)ethylidene]-2,5-dihydro-1,3-thiazole-2-carboxylate -> 2-(2-Carboxy-4-methylthiazol-5-yl)ethyl phosphate in the cytosol. 2-(2-carboxy-4-methylthiazol-5-yl)ethyl phosphate isomerase (EC 5.3.99.10), no gene assigned.
- H+ + 4-Amino-2-methyl-5-diphosphomethylpyrimidine + 2-(2-Carboxy-4-methylthiazol-5-yl)ethyl phosphate -> PPi + CO2 + Thiamine phosphate in the cytosol. thiamine-phosphate diphosphorylase (EC 2.5.1.3), no gene assigned.
- ATP + C-terminal Gly-Gly residue -> PPi + Adenylated-ThiS-Proteins in the cytosol. ATP:[ThiS] adenylyltransferase (EC 2.7.7.73), no gene assigned.
- NADP + Pantoate <-> H+ + NADPH + 2-Dehydropantoate in the cytosol. (R)-Pantoate:NADP+ 2-oxidoreductase (EC 1.1.1.169), no gene assigned.
- H2O + 3-Hydroxypropanoyl-CoA -> 2 H+ + CoA + Hydracrylic acid in the cytosol. rxn02261 (EC 3.1.2.4), no gene assigned.
- NAD + Hydracrylic acid <-> H+ + NADH + 3-Oxopropanoate in the cytosol. 3-hydroxypropanoate:NAD+ oxidoreductase (EC 1.1.1.59), no gene assigned.
- H2O + L-Cysteate -> Pyruvate + NH3 + Sulfite in the cytosol. L-cysteate bisulfite-lyase (deaminating) (EC 4.4.1.25), no gene assigned.
- ATP + GDP <-> ADP + GTP in the cytosol. ATP:GDP phosphotransferase (EC 2.7.4.6), no gene assigned.
- H2O + Nicotinamide ribonucleotide -> Phosphate + N-Ribosylnicotinamide in the cytosol. Nicotinamide ribonucleotide phosphohydrolase (EC 3.1.3.5), no gene assigned.
- 5 H+ [cytosol] + NADH [cytosol] + Ubiquinone-8 [cytosol] <-> NAD [cytosol] + 4 H+ [extracellular space] + Ubiquinol-8 [cytosol]. NADH dehydrogenase (ubiquinone-8 & 3 protons) (periplasm) (EC 7.1.1.2), no gene assigned.
- H2O + UMP -> Phosphate + Uridine in the cytosol. Uridine 5'-monophosphate phosphohydrolase (EC 3.1.3.5), no gene assigned.
- NAD + CoA + 3-Methyl-2-oxobutanoate -> CO2 + NADH + Isobutyryl-CoA in the cytosol. 3-methyl-2-oxobutanoate:NAD+ oxidoreductase (CoA-mehtylpropanoylating) (EC 1.2.1.25), no gene assigned.
- H2O + dTMP -> Phosphate + Thymidine in the cytosol. Thymidylate 5'-phosphohydrolase (EC 3.1.3.5), no gene assigned.
- H2O + H+ + dCTP -> NH3 + dUTP in the cytosol. dCTP aminohydrolase (EC 3.5.4.13), no gene assigned.
- ATP + dUDP <-> ADP + dUTP in the cytosol. ATP:dUDP phosphotransferase (EC 2.7.4.6), no gene assigned.
- H2O + Triglyceride <-> H+ + 1,2-Diacyl-sn-glycerol + Carboxylic acid in the cytosol. triacylglycerol acylhydrolase (EC 3.1.1.116, 3.1.1.79, 3.1.1.34), no gene assigned.
- H2O + 1,2-Diacyl-sn-glycerol <-> H+ + Carboxylic acid + Glyceride in the cytosol. 1,2-Diacyl-sn-glycerol acylhydrolase (EC 3.1.1.116, 3.1.1.79, 3.1.1.34), no gene assigned.
- H2O + 3-Hydroxyisobutyryl-CoA -> 2 H+ + CoA + (2R)-3-hydroxy-2-methylpropanoate in the cytosol. 3-Hydroxy-2-methylpropanoyl-CoA hydrolase (EC 3.1.2.4), no gene assigned.
- H2O + H+ + Guanine -> NH3 + XAN in the cytosol. Guanine aminohydrolase (EC 3.5.4.3), no gene assigned.
- NAD + CoA + 3MOP -> CO2 + NADH + 2-Methylbutyryl-CoA in the cytosol. (S)-3-methyl-2-oxopentanoate:NAD+ 2-oxidoreductase (CoA-methylbutanoylating) (EC 1.2.1.25), no gene assigned.
- 17 H+ + 12 NADPH + 6 Malonyl-CoA + 2-Methylbutyryl-CoA -> 5 H2O + 6 CO2 + 12 NADP + 7 CoA + fa12 in the cytosol. b-ketoacyl synthetase (Anteiso-C17:0), no gene assigned.
- ATP + CoA + fa12 -> PPi + AMP + fa12coa in the cytosol. FACOAL170(anteiso) (EC 6.2.1.3), no gene assigned.
- H2O + dIMP -> Phosphate + Deoxyinosine in the cytosol. 5'-nucleotidase (dIMP) (EC 3.1.3.5), no gene assigned.
- H+ + Indolepyruvate -> CO2 + Indoleacetaldehyde in the cytosol. 3-(indol-3-yl)pyruvate carboxy-lyase [(2-indol-3-yl)acetaldehyde-forming] (EC 4.1.1.43), no gene assigned.
- H+ + NADPH + Cobalt-precorrin 6 <-> NADP + Cobalt-precorrin 6B in the cytosol. precorrin-6A reductase (EC 1.3.1.54), no gene assigned.
- H+ [extracellular space] + Inosine [extracellular space] <-> H+ [cytosol] + Inosine [cytosol]. INSt2r, no gene assigned.
- H+ [extracellular space] + D-Galacturonate [extracellular space] <-> H+ [cytosol] + D-Galacturonate [cytosol]. D-galacturonate transport via proton symport, reversible (EC 2.A.1.14.-), no gene assigned.
- H2O + AMP -> Phosphate + Adenosine in the cytosol. Adenosine 5'-monophosphate phosphohydrolase (EC 3.1.3.5), no gene assigned.
- H+ [extracellular space] + Adenosine [extracellular space] <-> H+ [cytosol] + Adenosine [cytosol]. ADNt2r, no gene assigned.
- H2O + dUMP -> Phosphate + Deoxyuridine in the cytosol. 2'-Deoxyuridine 5'-monophosphate phosphohydrolase (EC 3.1.3.5), no gene assigned.
- H+ + L-2-Amino-acetoacetate -> CO2 + Aminoacetone in the cytosol. L-2-amino-3-oxobutanoate decarboxylation (spontaneous), no gene assigned.
- H+ [extracellular space] + Nicotinamide [extracellular space] <-> H+ [cytosol] + Nicotinamide [cytosol]. rxn11334, no gene assigned.
- H2O + Nicotinamide -> NH3 + Niacin in the cytosol. Nicotinamide amidohydrolase (EC 3.5.1.19), no gene assigned.
- NAD [extracellular space] <-> NAD [cytosol]. NAD transport, nuclear through pores, no gene assigned.
- H+ + ATP + dUMP <-> ADP + dUDP in the cytosol. ATP:dUMP phosphotransferase (EC 2.7.4.12, 2.7.4.13, 2.7.4.9), no gene assigned.
- 2 H+ [extracellular space] + 2-Oxoglutarate [extracellular space] <-> 2 H+ [cytosol] + 2-Oxoglutarate [cytosol]. Transport of a-ketoglutarate, extracellular (EC 2.A.1.6.-), no gene assigned.
- R-3-Hydroxyoctadecanoyl-acyl-carrierprotein- -> H2O + trans-octadec-2-enoyl-[acyl-carrier protein] in the cytosol. 3-hydroxyacyl-[acyl-carrier-protein] dehydratase (n-C18:0) (EC 4.2.1.59), no gene assigned.
- H+ + NADPH + (2E)-Hexadecenoyl-[acp] <-> NADP + Palmitoyl-ACP in the cytosol. trans hexadecenoyl-[acp] reductase (NADPH, B-specific) (EC 1.3.1.10, 1.3.1.104, 1.3.1.39), no gene assigned.
- H2O + H+ + Feruloyl-CoA <-> 4-Hydroxy-3-methoxyphenyl-beta-hydroxypropionyl-CoA in the cytosol. trans-feruloyl-CoA hydro-lyase (EC 4.1.2.61), no gene assigned.
- H+ [extracellular space] + Cytosine [extracellular space] <-> H+ [cytosol] + Cytosine [cytosol]. cytosine transport in via proton symport, no gene assigned.
- (R)-3-hydroxy-cis-myristol-7-eoyl-[acyl-carrier protein] -> H2O + trans-3-cis-7-myristoleoyl-[acyl-carrier protein] in the cytosol. 3-hydroxyacyl-[acyl-carrier-protein] dehydratase (n-C14:1) (EC 4.2.1.59), no gene assigned.
- H+ + NADPH + trans-3-cis-7-myristoleoyl-[acyl-carrier protein] <-> NADP + Tetradecenoyl-ACP in the cytosol. enoyl-[acyl-carrier-protein] reductase (NADPH) (n-C14:1) (EC 1.3.1.10, 1.3.1.104, 1.3.1.39), no gene assigned.
- Na+ [extracellular space] + Cytidine [extracellular space] <-> Cytidine [cytosol] + Na+ [cytosol]. cytidine transport in via sodium symport, no gene assigned.
- 2-Dehydro-3-deoxy-L-pentonate -> H2O + 2,5-Dioxopentanoate in the cytosol. 2-Dehydro-3-deoxy-L-arabinonate hydro-lyase (EC 4.2.1.43), no gene assigned.
- ATP + CDP <-> ADP + CTP in the cytosol. ATP:CDP phosphotransferase (EC 2.7.4.6), no gene assigned.
- H2O + H+ + CTP -> NH3 + UTP in the cytosol. CTP aminohydrolase (EC 3.5.4.13), no gene assigned.
- ATP + UDP <-> ADP + UTP in the cytosol. ATP:UDP phosphotransferase (EC 2.7.4.6), no gene assigned.
- H2O + D-fructose-1,6-bisphosphate -> Phosphate + D-fructose-1-phosphate in the cytosol. D-Fructose 1,6-bisphosphate phosphohydrolase (EC 3.1.3.68), no gene assigned.
- H2O + H+ + Hydroxyatrazine <-> Ethylamine + N-Isopropylammelide in the cytosol. 4-(Ethylamino)-2-hydroxy-6-(isopropylamino)-1,3,5-triazine ethylaminohydrolase (EC 3.5.4.43), no gene assigned.
- H+ + Undecaprenylphosphate + UDP-L-Ara4FN <-> UDP + Undecaprenyl phosphate alpha-L-Ara4FN in the cytosol. UDP-4-deoxy-4-formamido-L-arabinose:undecaprenyl-phosphate 4-deoxy-4-formamido-L-arabinosyltransferase (EC 2.4.2.53), no gene assigned.
- ATP + beta-D-Glucosamine -> H+ + ADP + D-Glucosamine phosphate in the cytosol. ATP:D-glucosamine 6-phosphotransferase (EC 2.7.1.1, 2.7.1.2), no gene assigned.
- NAD + (S)-3-Sulfolactate <-> H+ + NADH + 3-Sulfopyruvate in the cytosol. (R)-2-Hydroxyacid:NAD+ oxidoreductase (EC 1.1.1.310), no gene assigned.
- H2O + dCMP -> Phosphate + Deoxycytidine in the cytosol. 2'-Deoxycytidine 5'-monophosphate phosphohydrolase (EC 3.1.3.5), no gene assigned.
- H2O + dAMP -> Phosphate + Deoxyadenosine in the cytosol. 2'-Deoxyadenosine 5'-monophosphate phosphohydrolase (EC 3.1.3.5), no gene assigned.
- H+ [extracellular space] + Neu5Ac [extracellular space] <-> H+ [cytosol] + Neu5Ac [cytosol]. N-acetylneuraminate proton symport, no gene assigned.
- H2O + CMP -> Phosphate + Cytidine in the cytosol. Cytidine-5'-monophosphate phosphohydrolase (EC 3.1.3.5), no gene assigned.
- H2O [cytosol] + ATP [cytosol] + Zn2+ [extracellular space] -> Phosphate [cytosol] + H+ [cytosol] + ADP [cytosol] + Zn2+ [cytosol]. zinc transport via ABC system (EC 3.A.1.15.-, 7.2.2.s), encoded by 2776381556 or 2776381937 or 2776383047 or 2776383343.
- H2O [cytosol] + ATP [cytosol] + Zn2+ [cytosol] -> Phosphate [cytosol] + H+ [cytosol] + ADP [cytosol] + Zn2+ [extracellular space]. Zn2+-exporting ATPase (EC 3.6.3.5, 7.2.2.j), encoded by 2776381556 or 2776381937 or 2776383047 or 2776383343.
- Zn2+ [cytosol] + 2 H+ [extracellular space] <-> 2 H+ [cytosol] + Zn2+ [extracellular space]. zinc (Zn+2) transport out via proton antiport (periplasm), encoded by 2776381231 or 2776382118.
- H2O [cytosol] + ATP [cytosol] + L-Lysine [extracellular space] -> Phosphate [cytosol] + H+ [cytosol] + ADP [cytosol] + L-Lysine [cytosol]. ATP phosphohydrolase (polar-amino-acid-importing) (EC 3.6.3.21), encoded by 2776382055 or 2776382222 or 2776382719.
- L-Lysine [cytosol] + H+ [extracellular space] -> H+ [cytosol] + L-Lysine [extracellular space]. L-lysine transport out via proton antiport reversible, encoded by 2776381416 or 2776382118.
- L-Lysine [extracellular space] + H+ [extracellular space] <-> H+ [cytosol] + L-Lysine [cytosol]. Lysine transporter, encoded by 2776381416 or 2776382118.
- H2O [cytosol] + ATP [cytosol] + L-Arginine [extracellular space] -> Phosphate [cytosol] + H+ [cytosol] + ADP [cytosol] + L-Arginine [cytosol]. ATP phosphohydrolase (polar-amino-acid-importing) (EC 3.6.3.21, 3.A.1.3.-), encoded by 2776382055 or 2776382222 or 2776382719.
- L-Arginine [extracellular space] + H+ [extracellular space] <-> H+ [cytosol] + L-Arginine [cytosol]. Arginine symporter, encoded by 2776381416 or 2776382118.
- L-Arginine [cytosol] + H+ [extracellular space] -> H+ [cytosol] + L-Arginine [extracellular space]. L-arginine transport out via proton antiport (cytoplasm to periplasm), encoded by 2776381416 or 2776382118.
- H2O [cytosol] + ATP [cytosol] + L-Histidine [extracellular space] -> Phosphate [cytosol] + H+ [cytosol] + ADP [cytosol] + L-Histidine [cytosol]. ATP phosphohydrolase (polar-amino-acid-importing) (EC 3.6.3.21), encoded by 2776381338 or 2776382729.
- L-Histidine [extracellular space] + H+ [extracellular space] <-> H+ [cytosol] + L-Histidine [cytosol]. HISt2, encoded by 2776381416 or 2776382118.
- L-Histidine [cytosol] + H+ [extracellular space] -> H+ [cytosol] + L-Histidine [extracellular space]. L-histidine transport in via proton antiport (vacuolar), encoded by 2776381416 or 2776382118.
- H2O [cytosol] + ATP [cytosol] + Co2+ [extracellular space] -> Phosphate [cytosol] + H+ [cytosol] + ADP [cytosol] + Co2+ [cytosol]. Cobalt-ABC transport, encoded by 2776381780 or 2776381937 or 2776382766 or 2776382991 or 2776383047 or 2776383343.
- H2O [cytosol] + ATP [cytosol] + Co2+ [cytosol] -> Phosphate [cytosol] + H+ [cytosol] + ADP [cytosol] + Co2+ [extracellular space]. Cobalt (Co+2) ABC transporter (periplasm), encoded by 2776381780 or 2776381937 or 2776382766 or 2776382991 or 2776383047 or 2776383343.
- Co2+ [cytosol] + 2 H+ [extracellular space] <-> 2 H+ [cytosol] + Co2+ [extracellular space]. cobalt (Co+2) transport out via proton antiport (periplasm), encoded by 2776381231 or 2776382118.
- Precorrin 2 + Co2+ -> 3 H+ + Cobalt-precorrin 2 in the cytosol. Cobaltochelatase (EC 4.99.1.3), no gene assigned.
- H2O [cytosol] + ATP [cytosol] + L-Threonine [extracellular space] -> Phosphate [cytosol] + H+ [cytosol] + ADP [cytosol] + L-Threonine [cytosol]. ATP phosphohydrolase (polar-amino-acid-importing) (EC 3.6.3.21), encoded by 2776382055 or 2776382222 or 2776382719.
- L-Threonine [extracellular space] + H+ [extracellular space] <-> H+ [cytosol] + L-Threonine [cytosol]. THRt2, encoded by 2776381416 or 2776382118.
- L-Threonine [cytosol] + H+ [extracellular space] -> H+ [cytosol] + L-Threonine [extracellular space]. L-threonine efflux transport via proton antiport (periplasm), encoded by 2776381416 or 2776382118.
- L-Threonine [extracellular space] + Na+ [extracellular space] <-> L-Threonine [cytosol] + Na+ [cytosol]. L-threonine  via sodium symport (periplasm), encoded by 2776381416 or 2776382118.
- L-Threonine [cytosol] + H+ [extracellular space] <-> H+ [cytosol] + L-Threonine [periplasm]. transport of l-threonine [cytosol-extraorganism](secondary antiport), encoded by 2776381416 or 2776382118.
- L-Threonine -> Acetaldehyde + Glycine in the cytosol. L-threonine acetaldehyde-lyase (glycine-forming) (EC 4.1.2.48, 4.1.2.5), no gene assigned.
- H2O [cytosol] + ATP [cytosol] + L-Arabinose [extracellular space] -> Phosphate [cytosol] + H+ [cytosol] + ADP [cytosol] + L-Arabinose [cytosol]. L-arabinose transport via ABC system, no gene assigned.
- L-Arabinose [extracellular space] + H+ [extracellular space] <-> H+ [cytosol] + L-Arabinose [cytosol]. L-arabinose transport via proton symport, encoded by 2776382347.
- L-Arabinose [cytosol] + H+ [extracellular space] -> H+ [cytosol] + L-Arabinose [extracellular space]. L-arabinose transport via proton antiport (periplasm), encoded by 2776382347.
- H2O [cytosol] + ATP [cytosol] + Ni2+ [extracellular space] -> Phosphate [cytosol] + H+ [cytosol] + ADP [cytosol] + Ni2+ [cytosol]. nickel transport via ABC system (EC 3.6.3.24, 7.2.2.i), encoded by 2776381780 or 2776381937 or 2776382649 or 2776382652 or 2776382766 or 2776382991 or 2776383047 or 2776383343.
- H2O [cytosol] + ATP [cytosol] + Ni2+ [cytosol] -> Phosphate [cytosol] + H+ [cytosol] + ADP [cytosol] + Ni2+ [extracellular space]. Nickle (Ni+2) ABC transporter (periplasm), encoded by 2776381780 or 2776381937 or 2776382649 or 2776382652 or 2776382766 or 2776382991 or 2776383047 or 2776383343.
- Ni2+ [cytosol] + 2 H+ [extracellular space] <-> 2 H+ [cytosol] + Ni2+ [extracellular space]. nickle (Ni+2) transport out via proton antiport (periplasm), encoded by 2776381231 or 2776382118.
- H2O [cytosol] + ATP [cytosol] + Spermidine [extracellular space] -> Phosphate [cytosol] + H+ [cytosol] + ADP [cytosol] + Spermidine [cytosol]. spermidine transport via ABC system (EC 3.6.3.31), encoded by 2776383005 or 2776383108 or 2776383111.
- Spermidine [cytosol] + H+ [extracellular space] -> H+ [cytosol] + Spermidine [extracellular space]. spermidine transport in via proton antiport, no gene assigned.
- H2O [cytosol] + ATP [cytosol] + L-Cysteine [extracellular space] -> Phosphate [cytosol] + H+ [cytosol] + ADP [cytosol] + L-Cysteine [cytosol]. ATP phosphohydrolase (polar-amino-acid-importing) (EC 3.6.3.21), encoded by 2776382055 or 2776382222 or 2776382719.
- H2O [cytosol] + ATP [cytosol] + L-Cysteine [cytosol] -> Phosphate [cytosol] + H+ [cytosol] + ADP [cytosol] + L-Cysteine [extracellular space]. L-cysteine export via ABC system (cytoplasm to periplasm), encoded by 2776382055 or 2776382222 or 2776382719.
- H+ [extracellular space] + L-Cysteine [extracellular space] <-> H+ [cytosol] + L-Cysteine [cytosol]. L-cysteine reversible transport via proton symport, encoded by 2776381416 or 2776381660 or 2776382118 or 2776382868.
- Na+ [extracellular space] + L-Leucine [extracellular space] <-> L-Leucine [cytosol] + Na+ [cytosol]. L-leucine transport in via sodium symport, encoded by 2776381442 or 2776382118 or 2776382269.
- H+ [extracellular space] + L-Leucine [extracellular space] <-> H+ [cytosol] + L-Leucine [cytosol]. Branched chain amino acid:H+ symporter (Leucine), encoded by 2776381442 or 2776382118 or 2776382269.
- L-Leucine [cytosol] + H+ [extracellular space] -> H+ [cytosol] + L-Leucine [extracellular space]. L-leucine transport in via proton antiport (vacuolar), encoded by 2776381442 or 2776382118 or 2776382269.
- Na+ [extracellular space] + L-Isoleucine [extracellular space] <-> L-Isoleucine [cytosol] + Na+ [cytosol]. L-isoleucine transport in via sodium symport, encoded by 2776381442 or 2776382118 or 2776382268 or 2776382269.
- H+ [extracellular space] + L-Isoleucine [extracellular space] <-> H+ [cytosol] + L-Isoleucine [cytosol]. Branched chain amino acid:H+ symporter (Isoleucine), encoded by 2776381442 or 2776382118 or 2776382268 or 2776382269.
- L-Isoleucine [cytosol] + H+ [extracellular space] -> H+ [cytosol] + L-Isoleucine [extracellular space]. L-isoleucine transport in via proton antiport (vacuolar), encoded by 2776381442 or 2776382118 or 2776382268 or 2776382269.
- H+ [extracellular space] + L-Asparagine [extracellular space] <-> H+ [cytosol] + L-Asparagine [cytosol]. L-asparagine transport in via proton symport, encoded by 2776381416 or 2776382118 or 2776382311 or 2776382437.
- L-Asparagine [cytosol] + H+ [extracellular space] -> H+ [cytosol] + L-Asparagine [extracellular space]. L-asparagine transport in via proton antiport (vacuolar), encoded by 2776381416 or 2776382118 or 2776382311 or 2776382437.
- H2O [cytosol] + ATP [cytosol] + L-Asparagine [extracellular space] -> Phosphate [cytosol] + H+ [cytosol] + ADP [cytosol] + L-Asparagine [cytosol]. L-asparagine transport via ABC system (periplasm) (EC 3.6.3.21), encoded by 2776382055 or 2776382222 or 2776382719.
- H2O [cytosol] + ATP [cytosol] + Ca2+ [cytosol] -> Phosphate [cytosol] + H+ [cytosol] + ADP [cytosol] + Ca2+ [extracellular space]. calcium efflux  via ABC system (EC 3.6.3.-, 3.6.3.8, 7.2.2.h), encoded by 2776382649.
- 2 H+ [extracellular space] + Ca2+ [cytosol] <-> 2 H+ [cytosol] + Ca2+ [extracellular space]. calcium transport in/out via proton antiporter (EC 2.A.19.-.-), encoded by 2776381231.
- H2O [cytosol] + ATP [cytosol] + Ca2+ [extracellular space] -> Phosphate [cytosol] + H+ [cytosol] + ADP [cytosol] + Ca2+ [cytosol]. calcium transport via ABC system (EC 3.6.3.-), encoded by 2776382649.
- 3 Na+ [extracellular space] + Ca2+ [cytosol] -> 3 Na+ [cytosol] + Ca2+ [extracellular space]. calcium / sodium antiporter (1:1), encoded by 2776381231.
- H2O [cytosol] + ATP [cytosol] + Cd2+ [cytosol] -> Phosphate [cytosol] + H+ [cytosol] + ADP [cytosol] + Cd2+ [extracellular space]. Cadmium-translocating P-type ATPase (EC 3.6.3.3, 3.6.3.46, 3.A.3.-.-), encoded by 2776381937 or 2776382649 or 2776382652 or 2776383047 or 2776383343.
- H+ [extracellular space] + Cd2+ [cytosol] <-> H+ [cytosol] + Cd2+ [extracellular space]. cadmium (Cd+2) transport out via proton antiport (periplasm), no gene assigned.
- H2O [cytosol] + ATP [cytosol] + Cd2+ [extracellular space] -> Phosphate [cytosol] + H+ [cytosol] + ADP [cytosol] + Cd2+ [cytosol]. cadmium transport in via ABC system, encoded by 2776381937 or 2776382649 or 2776382652 or 2776383047 or 2776383343.
- H2O [cytosol] + ATP [cytosol] + Cu2+ [cytosol] -> Phosphate [cytosol] + H+ [cytosol] + ADP [cytosol] + Cu2+ [extracellular space]. Copper-transporting ATPase (EC 3.6.3.-, 3.6.3.4, 3.A.3.-.-), encoded by 2776381937 or 2776383047 or 2776383343.
- H+ [extracellular space] + Cu2+ [cytosol] <-> H+ [cytosol] + Cu2+ [extracellular space]. copper transport out via proton antiport, encoded by 2776382118.
- H2O [cytosol] + ATP [cytosol] + Cu2+ [extracellular space] -> Phosphate [cytosol] + H+ [cytosol] + ADP [cytosol] + Cu2+ [cytosol]. Copper transport via ABC system, encoded by 2776381937 or 2776383047 or 2776383343.
- H+ [extracellular space] + Melibiose [extracellular space] <-> H+ [cytosol] + Melibiose [cytosol]. melibiose transport in via symport, encoded by 2776381420.
- H+ [extracellular space] + Melibiose [cytosol] -> H+ [cytosol] + Melibiose [extracellular space]. melibiose transport in via antiport (periplasm), encoded by 2776381420.
- H2O [cytosol] + ATP [cytosol] + D-Ribose [extracellular space] -> Phosphate [cytosol] + H+ [cytosol] + ADP [cytosol] + D-Ribose [cytosol]. monosaccharide-transporting ATPase (EC 3.6.3.17), no gene assigned.
- H2O [cytosol] + ATP [cytosol] + D-Ribose [cytosol] -> Phosphate [cytosol] + H+ [cytosol] + ADP [cytosol] + D-Ribose [extracellular space]. D-ribose transport out via ABC system (EC 3.A.1.2.-), no gene assigned.
- ITP + ALPHA-D-MANNOSE -> H+ + IDP + D-mannose-6-phosphate in the cytosol. ITP:D-mannose 6-phosphotransferase (EC 2.7.1.1, 2.7.1.2), no gene assigned.
- ATP + IDP <-> ADP + ITP in the cytosol. ATP:IDP phosphotransferase (EC 2.7.4.6), no gene assigned.